One subsystem of AGORA2 Staphylococcus aureus subsp aureus CIG547, a genome-scale metabolic model of Staphylococcus aureus subsp aureus CIG547, version 2.01: 4 reactions and 4 genes.

reaction | equation | compartment | EC | gene rule | PMID
Adenine Phosphoribosyltransferase | Adenine + 5-Phospho-alpha-D-ribose 1-diphosphate => AMP + Diphosphate | cytosol | 2.4.2.7, 2.4.2.8 | DH50_RS15250 | -
Guanine Phosphoribosyltransferase | Guanine + 5-Phospho-alpha-D-ribose 1-diphosphate => GMP + Diphosphate | cytosol | 2.4.2.22, 2.4.2.7, 2.4.2.8 | DH50_RS09960 | -
Hypoxanthine Phosphoribosyltransferase (Hypoxanthine) | Hypoxanthine + 5-Phospho-alpha-D-ribose 1-diphosphate => IMP + Diphosphate | cytosol | 2.4.2.8 | DH50_RS09960 | -
uracil phosphoribosyltransferase | 5-Phospho-alpha-D-ribose 1-diphosphate + uracil => Diphosphate + UMP | cytosol | 2.4.2.9 | DH50_RS13075 and (DH50_RS13075 or DH50_RS17435) | -

Genes: DH50_RS15250, DH50_RS09960, DH50_RS13075, DH50_RS17435

Subsystem: Nucleotide salvage pathway